AGORA2 Escherichia coli P0302308 10: Thiamine metabolism
Organism: Escherichia coli P0302308 10
14 reactions and 14 genes.

1. 4-amino-5-hydroxymethyl-2-methylpyrimidine synthetase
   5-amino-1-(5-phospho-D-ribosyl)imidazole + Water → 4-Amino-5-hydroxymethyl-2-methylpyrimidine + glycolaldehyde + 0.5 O2 + hydrogenphosphate  (cytosol)
   Genes: ECP030230810_RS03860

2. hydroxymethylpyrimidine kinase (ATP), EC 2.7.1.49
   4-Amino-5-hydroxymethyl-2-methylpyrimidine + ATP → 4-Amino-2-methyl-5-phosphomethylpyrimidine + ADP + proton  (cytosol)
   Genes: ECP030230810_RS13580

3. phosphomethylpyrimidine kinase, EC 2.7.4.7
   4-Amino-2-methyl-5-phosphomethylpyrimidine + ATP → 2-Methyl-4-amino-5-hydroxymethylpyrimidine diphosphate + ADP  (cytosol)
   Genes: 1116158.3.2277_18.peg

4. thiamine-phosphate diphosphorylase, EC 2.5.1.3
   2-Methyl-4-amino-5-hydroxymethylpyrimidine diphosphate + 4-Methyl-5-(2-phosphoethyl)-thiazole + proton → Diphosphate + Thiamin monophosphate  (cytosol)
   Genes: ECP030230810_RS03865

5. Thiamin Phosphatase, EC 3.1.3.1, 3.1.3.100, 3.1.3.2
   Water + Thiamin monophosphate → hydrogenphosphate + Thiamin  (cytosol)

6. thiamine kinase, EC 2.7.1.89
   ATP + Thiamin → ADP + proton + Thiamin monophosphate  (cytosol)
   Genes: ECP030230810_RS0124710

7. thiamine-phosphate kinase, EC 2.7.4.16
   ATP + Thiamin monophosphate → ADP + Thiamine diphosphate  (cytosol)
   Genes: ECP030230810_RS21970

8. Thiamine-phosphate diphosphorylase
   2-Methyl-4-amino-5-hydroxymethylpyrimidine diphosphate + 4-Methyl-5-[2-(phosphonooxy)ethyl]-1,3-thiazole-2-carboxylate + 2 proton ⇌ Carbon dioxide + Diphosphate + Thiamin monophosphate  (cytosol)
   Genes: 1116158.3.4353_5.peg

9. 4-amino-2-methyl-5-phosphomethylpyrimidine synthetase
   5-amino-1-(5-phospho-D-ribosyl)imidazole + Water + Nicotinamide adenine dinucleotide → 4-Amino-2-methyl-5-phosphomethylpyrimidine + 2 Formate + 3 proton + Nicotinamide adenine dinucleotide - reduced  (cytosol)

10. 4-amino-2-methyl-5-phosphomethylpyrimidine synthetase
   5-amino-1-(5-phospho-D-ribosyl)imidazole + S-Adenosyl-L-methionine → 4-Amino-2-methyl-5-phosphomethylpyrimidine + carbon monoxide + 5-Deoxyadenosine + Formate + 2 proton + L-methionine  (cytosol)
   Genes: 1116158.3.4354_16.peg

11. hydroxyethylthiazole kinase, EC 2.7.1.50
   4-Methyl-5-(2-hydroxyethyl)-thiazole + ATP → 4-Methyl-5-(2-phosphoethyl)-thiazole + ADP + proton  (cytosol)
   Genes: ECP030230810_RS13575

12. tRNA uracil 4-sulfurtransferase
   Adenylyl-[ThiS protein] + S-sulfanylcysteine-[IscS protein] + Nicotinamide adenine dinucleotide phosphate - reduced ⇌ AMP + HS-[IscS protein] + Nicotinamide adenine dinucleotide phosphate + Thiocarboxy-[ThiS protein]  (cytosol)
   Genes: 1116158.3.484_21.peg

13. Thiazole synthase
   1-deoxy-D-xylulose 5-phosphate + Iminoglycine + Thiocarboxy-[ThiS protein] ⇌ 2-[(2R,5Z)-2-Carboxy-4-methylthiazol-5(2H)-ylidene]ethyl phosphate + 2 Water + proton + [ThiS protein]  (cytosol)
   Genes: 1116158.3.4350.peg

14. thiazole phosphate synthesis
   ATP + L-cysteine + 1-deoxy-D-xylulose 5-phosphate + L-tyrosine → 4-Hydroxy-benzyl alcohol + 4-Methyl-5-(2-phosphoethyl)-thiazole + L-alanine + AMP + Carbon dioxide + Water + proton + Diphosphate  (cytosol)
   Genes: unknown gene and ECP030230810_RS03875 and ECP030230810_RS03870 and unknown genes and ECP030230810_RS03880